Taurine and hypotaurine metabolism in Streptomyces bingchenggensis (strain BCW-1)
Subsystem of Path2Models BMID000000140313, a genome-scale metabolic model of Streptomyces bingchenggensis (strain BCW-1). It holds 11 reactions and 26 genes.
The model assigns no subsystems; reactions are grouped by the KEGG pathway of their KEGG reaction, so a group may be only a fragment of its pathway. Arrows are two-way because the pipeline did not curate directions.

- H2O + L-alanine zwitterion + NAD(+) ⇌ H(+) + NADH(2-) + NH4(+) + pyruvate in the intracellular. L-Alanine:NAD+ oxidoreductase (deaminating) (EC 1.4.1.1), encoded by SBI_08238 or SBI_00903 or SBI_04238 or MetaCyc_GHKA_8319_MONOMER.
- H2O + NAD(+) + L-glutamate ⇌ H(+) + NADH(2-) + NH4(+) + 2-oxoglutarate in the intracellular. L-glutamate:NAD+ oxidoreductase (deaminating) (EC 1.4.1.2, 1.4.1.3, 1.4.1.4), encoded by SBI_06507 or SBI_07533 or SBI_00098 or SBI_05195 or SBI_07946 or SBI_07947 or SBI_09043 or MetaCyc_GHKA_917_MONOMER.
- CO(2) + ammonioacetaldehyde + succinate(2-) + HSO(3)(-) ⇌ 2-oxoglutarate + taurine + dioxygen in the intracellular. Taurine, 2-oxoglutarate:O2 oxidoreductase (sulfite-forming) (EC 1.14.11.17), encoded by SBI_02989 or SBI_09677 or MetaCyc_GHKA_3002_MONOMER.
- 2-oxoglutarate + taurine ⇌ sulfoacetaldehyde + L-glutamate in the intracellular. taurine:2-oxoglutarate aminotransferase (EC 2.6.1.55), encoded by SBI_00593 or SBI_05689.
- acetyl phosphate(2-) + HSO(3)(-) ⇌ sulfoacetaldehyde + phosphate in the intracellular. acetyl-phosphate:sulfite S-acetyltransferase (acyl-phosphate hydrolysing, 2-oxoethyl-forming) (EC 2.3.3.15), no gene assigned.
- H(+) + 3-sulfino-L-alanine ⇌ dioxygen + L-cysteine zwitterion in the intracellular. L-Cysteine:oxygen oxidoreductase (EC 1.13.11.20), encoded by MetaCyc_GHKA_4492_MONOMER or MetaCyc_GHKA_6705_MONOMER.
- H(+) + L-cysteate(1-) ⇌ CO(2) + taurine in the intracellular. 3-Sulfo-L-alanine carboxy-lyase (taurine-forming) (EC 4.1.1.-, 4.1.1.15, 4.1.1.29), encoded by SBI_05911.
- H(+) + 3-sulfino-L-alanine ⇌ CO(2) + hypotaurine zwitterion in the intracellular. 3-Sulfino-L-alanine carboxy-lyase (EC 4.1.1.15, 4.1.1.29), encoded by SBI_05911.
- taurine + (5-L-Glutamyl)-peptide ⇌ a peptide + 5-Glutamyl-taurine in the intracellular. (5-L-glutamyl)-peptide:taurine 5-glutamyltransferase (EC 2.3.2.2), encoded by SBI_00886 or SBI_02889.
- CoA + acetyl phosphate(2-) ⇌ acetyl-CoA(4-) + phosphate in the intracellular. acetyl-CoA:phosphate acetyltransferase (EC 2.3.1.8), encoded by SBI_03732 or MetaCyc_GHKA_3754_MONOMER.
- acetyl phosphate(2-) + ADP ⇌ acetate + ATP in the intracellular. ATP:acetate phosphotransferase (EC 2.7.2.1, 2.7.2.15), encoded by SBI_03733 or MetaCyc_GHKA_3755_MONOMER.